One subsystem of iCN718 strain model 470.1574, a genome-scale metabolic model of Acinetobacter baumannii strain 470.1574: 11 reactions and 17 genes.

reaction | equation | compartment | EC | gene rule | PMID
Citrate synthase | Acetyl-CoA + H2O + Oxaloacetate -> Citrate + CoA + H+ | cytosol | 2.3.3.1, 2.3.3.16, 2.3.3.3 | ABAYE0773 | -
Aconitate hydratase | Citrate <-> Isocitrate | cytosol | 4.2.1.3 | ABAYE1432 or ABAYE3228 or ABAYE3791 | -
Isocitrate dehydrogenase (NADP) | Isocitrate + NADP+ -> 2-Oxoglutarate + CO2 + NADPH | cytosol | 1.1.1.42 | ABAYE0980 or ABAYE0982 | -
Oxoglutarate dehydrogenase (lipoamide) | 2-Oxoglutarate + H+ + Lipoamide C8H15NOS2 -> CO2 + S Succinyldihydrolipoamide C12H20NO4S2 | cytosol | 1.2.4.2 | ABAYE0780 | -
Oxoglutarate dehydrogenase (dihydrolipoamide S-succinyltransferase) | CoA + S Succinyldihydrolipoamide C12H20NO4S2 -> Dihydrolipoamide C8H17NOS2 + Succinyl-CoA | cytosol | 2.3.1.61 | ABAYE0781 | -
Succinyl-CoA synthetase (ADP-forming) | ATP C10H12N5O13P3 + CoA + Succinate <-> ADP C10H12N5O10P2 + Phosphate + Succinyl-CoA | cytosol | 6.2.1.5 | ABAYE0783 and ABAYE0784 | -
Succinate dehydrogenase | FAD + Succinate -> FADH2 + Fumarate | cytosol | 1.3.5.1 | ABAYE0774 and ABAYE0775 and ABAYE0776 and sdhB [ABAYE0777] | -
Fumarate reductase | Fumarate + Menaquinol 8 -> Menaquinone 8 + Succinate | cytosol | - | ABAYE0774 and ABAYE0775 and ABAYE0776 and sdhB [ABAYE0777] | -
Fumarate reductase | 2-Demethylmenaquinol 8 + Fumarate -> 2-Demethylmenaquinone 8 + Succinate | cytosol | 1.3.99.1 | ABAYE0774 and ABAYE0775 and ABAYE0776 and sdhB [ABAYE0777] | -
Fumarase | Fumarate + H2O <-> L-Malate | cytosol | 4.2.1.2 | ABAYE1563 or ABAYE3284 | -
Malate dehydrogenase | L-Malate + NAD+ <-> H+ + NADH + Oxaloacetate | cytosol | 1.1.1.299, 1.1.1.37 | ABAYE0465 | -

Subsystem: TCA cycle